Reactions with no subsystem in Blautia obeum (part 1 of 2)
Subsystem of 40520.0 (lanl/friendlyNets), a genome-scale metabolic model of Blautia obeum. It holds 249 reactions and 215 genes.

- fa6 + ATP + CoA => AMP + fa6coa + PPi in the cytosol. FACOAL160(ISO) (EC 6.2.1.3), encoded by WP_055058242.1 or WP_055059829.1.
- => DNA replication in the cytosol. DNA replication, encoded by (WP_008705704.1 and WP_008708003.1 and (WP_008706256.1 or WP_055060573.1 or WP_055060294.1 or WP_242859979.1) and (WP_055060113.1 or WP_055059192.1 or WP_055060553.1) and (WP_008706949.1 or WP_055059622.1 or WP_055060298.1 or WP_021651630.1) and WP_008704505.1 and WP_008707973.1 and WP_008707945.1 and WP_055059328.1 and WP_008706160.1 and WP_022380443.1 and WP_055059412.1 and WP_055060484.1 and WP_008708002.1 and WP_022380595.1 and WP_025578482.1 and WP_055059435.1) or WP_055053826.1 or WP_055059955.1.
- 0.00719528 Mn2+ + 0.0251172 Phosphatidylglycerol dioctadecanoyl + 0.00309563 Stearoyllipoteichoic acid (n=24), linked, unsubstituted + 0.00309563 Stearoyllipoteichoic acid (n=24), linked, glucose substituted + 0.0251172 Stearoylcardiolipin (B. subtilis) + 0.00309563 Stearoyllipoteichoic acid (n=24), linked, N-acetyl-D-glucosamine + 0.00309563 tcam + 0.00719528 Zn2+ + 0.00309563 Stearoyllipoteichoic acid (n=24), linked, D-alanine substituted + 0.0116907 dGTP + 0.00719528 S-Adenosyl-L-methionine + 0.409331 Glycine + 0.176189 L-Phenylalanine + RNA transcription + Protein biosynthesis + 0.00719528 Siroheme + 0.161028 L-Proline + 0.00719528 Calomide + 0.00719528 Tetrahydrofolate + 0.00719528 FAD + 0.0544956 L-Tryptophan + 0.0151845 TTP + 0.0424026 GTP + 0.00309563 glycerol teichoic acid (n=45), linked, unsubstituted + 0.11104 L-Tyrosine + 0.186842 L-Threonine + 0.267561 L-Alanine + 0.00719528 Sulfate + 0.0261242 CTP + 0.261005 L-Glutamine + 0.0251172 phosphatidylethanolamine dioctadecanoyl + 41.2914 ATP + 0.00719528 NADP + 0.056954 L-Cysteine + 0.00719528 Fe2+ + 0.00719528 BIOT + 0.193398 L-Arginine + 0.00719528 Heme + 0.00719528 Putrescine + 0.34746 L-Leucine + 0.00719528 UDP-N-acetylglucosamine + 0.00719528 CoA + 0.00719528 ACP + 0.00719528 Spermidine + 0.148326 L-Aspartate + 0.00719528 TPP + 0.00309563 glycerol teichoic acid (n=45), linked, D-ala substituted + 0.00719528 Mg + 0.00309563 Bactoprenyl diphosphate + 0.00719528 NAD + DNA replication + 0.261005 L-Glutamate + 0.00309563 Peptidoglycan polymer (n subunits) + 0.0151845 dATP + 0.00719528 FMN + 0.00719528 Ca2+ + 0.00719528 K+ + 0.216753 L-Serine + 0.00719528 GSH + 0.00719528 Menaquinone 8 + 0.307716 L-Valine + 0.148326 L-Asparagine + 41.257 H+ + 0.0819482 L-Histidine + 0.113498 L-Methionine + 0.00719528 Cl- + 0.0116907 dCTP + 0.00719528 Riboflavin + 0.270429 L-Isoleucine + 0.0282247 UTP + 0.00719528 5-Methyltetrahydrofolate + 0.00719528 fe3 + 0.323695 L-Lysine + 0.00719528 10-Formyltetrahydrofolate + 0.00309563 glycerol teichoic acid (n=45), linked, glucose substituted + 0.00719528 Ubiquinone-8 + 0.00719528 Co2+ + 0.00719528 Cu2+ + 0.00719528 Pyridoxal phosphate + 0.00719528 2-Demethylmenaquinone 8 => 0.00719528 apo-ACP + Biomass + 0.00719528 Cobinamide + 41.2498 Phosphate + 0.00719528 Dimethylbenzimidazole + 41.257 ADP + 0.0123825 Peptidoglycan polymer (n-1 subunits) + 45.354 H2O + 0.184897 PPi in the cytosol. biomass, no gene assigned.
- Prenol-45n teichoic acid-glucose substituted + Peptidoglycan polymer (n-1 subunits) <=> glycerol teichoic acid (n=45), linked, glucose substituted + H+ + Undecaprenylphosphate in the cytosol. Teichoic acid (glucose substituted) export (EC 3.6.3.40), encoded by (WP_022381310.1 or WP_022380237.1) and WP_008706116.1.
- Prenol-45n teichoic acid + Peptidoglycan polymer (n-1 subunits) <=> glycerol teichoic acid (n=45), linked, unsubstituted + H+ + Undecaprenylphosphate in the cytosol. Teichoic acid (unsubstituted) export (EC 3.6.3.40), encoded by (WP_022381310.1 or WP_022380237.1) and WP_008706116.1.
- Prenol-45n teichoic acid-alanine substituted + Peptidoglycan polymer (n-1 subunits) <=> glycerol teichoic acid (n=45), linked, D-ala substituted + H+ + Undecaprenylphosphate in the cytosol. Teichoic acid (D-alanine substituted) export (EC 3.6.3.40), encoded by (WP_022381310.1 or WP_022380237.1) and WP_008706116.1.
- Undecaprenyl-diphospho-N-acetylmuramoyl--N-acetylglucosamine-L-ala-D-glu-meso-2-6-diaminopimeloyl-D-ala-D-ala + Peptidoglycan polymer (n-1 subunits) <=> Bactoprenyl diphosphate + Peptidoglycan polymer (n subunits) in the cytosol. Peptidoglycan subunit synthesis, encoded by WP_055060413.1.
- gly-asp-L + H2O <=> Glycine + L-Aspartate in the cytosol. aminopeptidase (EC 3.4.13.18), encoded by WP_025577058.1 or WP_008704262.1 or WP_025577058.1 or WP_008704262.1 or WP_055059582.1 or WP_008707279.1.
- Gly-Phe + H2O <=> L-Phenylalanine + Glycine in the cytosol. Gly-Phe aminopeptidase (EC 3.4.11.2), encoded by WP_025577058.1 or WP_008704262.1 or WP_025577058.1 or WP_008704262.1 or WP_055059582.1 or WP_008707279.1.
- H2O + L-alanylglycine <=> L-Alanine + Glycine in the cytosol. aminopeptidase (EC 3.4.13.18), encoded by WP_025577058.1 or WP_008704262.1 or WP_025577058.1 or WP_008704262.1 or WP_055059582.1 or WP_008707279.1.
- Gly-Tyr + H2O <=> L-Tyrosine + Glycine in the cytosol. Gly-Try aminopeptidase (EC 3.4.11.2), encoded by WP_025577058.1 or WP_008704262.1 or WP_025577058.1 or WP_008704262.1 or WP_055059582.1 or WP_008707279.1.
- Gly-Gln + H2O <=> Glycine + L-Glutamine in the cytosol. aminopeptidase (EC 3.4.13.18), encoded by WP_025577058.1 or WP_008704262.1 or WP_025577058.1 or WP_008704262.1 or WP_055059582.1 or WP_008707279.1.
- Gly-Cys + H2O <=> Glycine + L-Cysteine in the cytosol. Gly-Cys aminopeptidase (EC 3.4.11.2), encoded by WP_025577058.1 or WP_008704262.1 or WP_025577058.1 or WP_008704262.1 or WP_055059582.1 or WP_008707279.1.
- gly-glu-L + H2O <=> L-Glutamate + Glycine in the cytosol. methionyl aminopeptidase, encoded by WP_025577058.1 or WP_008704262.1 or WP_025577058.1 or WP_008704262.1 or WP_055059582.1 or WP_008707279.1.
- 10-Formyltetrahydrofolate + ATP + L-Glutamate => 10-Formyl-THF-L-glutamate + ADP + Phosphate + H+ in the cytosol. 10-Formyltetrahydrofolate:L-glutamate ligase (ADP-forming) (EC 6.3.2.12, 6.3.2.17), encoded by (WP_055060205.1 or WP_008707621.1) and (WP_055060205.1 or WP_008707621.1).
- H2O + ala-L-glu-L <=> L-Glutamate + L-Alanine in the cytosol. methionyl aminopeptidase, encoded by WP_025577058.1 or WP_008704262.1 or WP_025577058.1 or WP_008704262.1 or WP_055059582.1 or WP_008707279.1.
- H2O + ala-L-Thr-L <=> L-Threonine + L-Alanine in the cytosol. methionyl aminopeptidase, encoded by WP_025577058.1 or WP_008704262.1 or WP_025577058.1 or WP_008704262.1 or WP_055059582.1 or WP_008707279.1.
- Ala-Gln + H2O <=> L-Alanine + L-Glutamine in the cytosol. aminopeptidase (EC 3.4.13.18), encoded by WP_025577058.1 or WP_008704262.1 or WP_025577058.1 or WP_008704262.1 or WP_055059582.1 or WP_008707279.1.
- H2O + ala-L-asp-L <=> L-Alanine + L-Aspartate in the cytosol. aminopeptidase (EC 3.4.13.18), encoded by WP_025577058.1 or WP_008704262.1 or WP_025577058.1 or WP_008704262.1 or WP_055059582.1 or WP_008707279.1.
- Ala-His + H2O <=> L-Alanine + L-Histidine in the cytosol. aminopeptidase (EC 3.4.13.18), encoded by WP_025577058.1 or WP_008704262.1 or WP_025577058.1 or WP_008704262.1 or WP_055059582.1 or WP_008707279.1.
- met-L-ala-L + H2O + H+ <=> L-Alanine + L-Methionine in the cytosol. methionyl aminopeptidase, encoded by WP_025577058.1 or WP_008704262.1 or WP_025577058.1 or WP_008704262.1 or WP_055059582.1 or WP_008707279.1.
- ATP + L-Alanine + UDP-MurNAc => H2O + ADP + Phosphate + UDP-N-acetylmuramoyl-L-alanine in the cytosol. UDP-N-acetylmuramate-alanine ligase, no gene assigned.
- H2O + Gly-Met <=> Glycine + L-Methionine in the cytosol. aminopeptidase (EC 3.4.13.18), encoded by WP_025577058.1 or WP_008704262.1 or WP_025577058.1 or WP_008704262.1 or WP_055059582.1 or WP_008707279.1.
- Gly-Leu + H2O <=> Glycine + L-Leucine in the cytosol. Gly-Leu aminopeptidase (EC 3.4.11.2), encoded by WP_025577058.1 or WP_008704262.1 or WP_025577058.1 or WP_008704262.1 or WP_055059582.1 or WP_008707279.1.
- H2O + gly-asn-L <=> Glycine + L-Asparagine in the cytosol. methionyl aminopeptidase, encoded by WP_025577058.1 or WP_008704262.1 or WP_025577058.1 or WP_008704262.1 or WP_055059582.1 or WP_008707279.1.
- GTP + Sulfate + H2O + ATP => GDP + APS + Phosphate + PPi + H+ in the cytosol. Sulfate adenyltransferase, encoded by WP_070100657.1 and WP_026649863.1.
- 1-Acyl-sn-glycero-3-phosphoethanolamine hexadec-9-enoyl + H2O <=> Glycerophosphoethanolamine + hexadecenoate + H+ in the cytosol. Lysophospholipase L1 (2-acylglycerophosphoethanolamine, n-C16:1) (periplasm) (EC 3.1.1.5), encoded by WP_008704305.1 or WP_055059096.1 or WP_008705758.1 or WP_055059570.1.
- 2-Acyl-sn-glycero-3-phosphoethanolamine dodecanoyl + H2O <=> H+ + Glycerophosphoethanolamine + ddca in the cytosol. Lysophospholipase L2 (2-acylglycerophosphoethanolamine, n-C12:0) (EC 3.1.1.5), encoded by WP_008704305.1 or WP_055059096.1 or WP_008705758.1 or WP_055059570.1.
- L-2-Lysophosphatidylethanolamine + H2O <=> H+ + Glycerophosphoethanolamine + octadecenoate in the cytosol. Lysophospholipase L1 (2-acylglycerophosphoethanolamine, n-C18:1) (periplasm) (EC 3.1.1.5), encoded by WP_008704305.1 or WP_055059096.1 or WP_008705758.1 or WP_055059570.1.
- 2-Acyl-sn-glycero-3-phosphoethanolamine (n-C16:0) + H2O <=> Palmitate + H+ + Glycerophosphoethanolamine in the cytosol. Lysophospholipase L2 (2-acylglycerophosphoethanolamine, n-C16:0) (EC 3.1.1.5), encoded by WP_008704305.1 or WP_055059096.1 or WP_008705758.1 or WP_055059570.1.
- 1-hexadecanoyl-sn-glycerol 3-phosphate + H2O <=> 2 H+ + Glycerol-3-phosphate + Palmitate in the cytosol. Lysophospholipase L1 (2-acylglycerophosphotidate, n-C16:0) (periplasm) (EC 3.1.1.5), encoded by WP_008704305.1 or WP_055059096.1 or WP_008705758.1 or WP_055059570.1.
- Glycerol-3-phosphate + CDP-1,2-diisopentadecanoylglycerol <=> Diisopentadecanoylphosphatidylglycerophosphate + CMP in the cytosol. isopentadecanoyl-CDPdiacylglycerol:sn-glycerol-3-phosphate 3-phosphatidyltransferase (EC 2.7.8.5), encoded by WP_008704529.1.
- 2-dodecanoyl-sn-glycerol 3-phosphate + H2O <=> ddca + 2 H+ + Glycerol-3-phosphate in the cytosol. Lysophospholipase L2 (2-acylglycerophosphotidate, n-C12:0) (EC 3.1.1.5), encoded by WP_008704305.1 or WP_055059096.1 or WP_008705758.1 or WP_055059570.1.
- 1-dodecanoyl-sn-glycerol 3-phosphate + H2O <=> H+ + Glycerol-3-phosphate + ddca in the cytosol. Lysophospholipase L1 (2-acylglycerophosphotidate, n-C12:0) (periplasm) (EC 3.1.1.5), encoded by WP_008704305.1 or WP_055059096.1 or WP_008705758.1 or WP_055059570.1.
- 2-octadec-11-enoyl-sn-glycerol 3-phosphate + H2O <=> octadecenoate + 2 H+ + Glycerol-3-phosphate in the cytosol. Lysophospholipase L2 (2-acylglycerophosphotidate, n-C18:1) (EC 3.1.1.5), encoded by WP_008704305.1 or WP_055059096.1 or WP_008705758.1 or WP_055059570.1.
- 1-octadec-11-enoyl-sn-glycerol 3-phosphate + H2O <=> 2 H+ + Glycerol-3-phosphate + octadecenoate in the cytosol. Lysophospholipase L1 (2-acylglycerophosphotidate, n-C18:1) (periplasm) (EC 3.1.1.5), encoded by WP_008704305.1 or WP_055059096.1 or WP_008705758.1 or WP_055059570.1.
- Glycerol-3-phosphate + CDP-1,2-dianteisopentadecanoylglycerol <=> Dianteisopentadecanoylphosphatidylglycerophosphate + CMP in the cytosol. anteisopentadecanoyl-CDPdiacylglycerol:sn-glycerol-3-phosphate 3-phosphatidyltransferase (EC 2.7.8.5), encoded by WP_008704529.1.
- CDP-1,2-dihexadecanoylglycerol + Glycerol-3-phosphate <=> Phosphatidylglycerophosphate dihexadecanoyl + CMP in the cytosol. Phosphatidylglycerol synthase (n-C16:0) (EC 2.7.8.5), encoded by WP_008704529.1.
- CDP-1,2-dioctadec-11-enoylglycerol + Glycerol-3-phosphate <=> Phosphatidylglycerophosphate dioctadec-11-enoyl + CMP in the cytosol. Phosphatidylglycerol synthase (n-C18:1) (EC 2.7.8.5), encoded by WP_008704529.1.
- 2-octadecanoyl-sn-glycerol 3-phosphate + H2O <=> ocdca + 2 H+ + Glycerol-3-phosphate in the cytosol. Lysophospholipase L2 (2-acylglycerophosphotidate, n-C18:0) (EC 3.1.1.5), encoded by WP_008704305.1 or WP_055059096.1 or WP_008705758.1 or WP_055059570.1.
- 1-octadecanoyl-sn-glycerol 3-phosphate + H2O <=> H+ + Glycerol-3-phosphate + ocdca in the cytosol. Lysophospholipase L1 (2-acylglycerophosphotidate, n-C18:0) (periplasm) (EC 3.1.1.5), encoded by WP_008704305.1 or WP_055059096.1 or WP_008705758.1 or WP_055059570.1.
- Glycerol-3-phosphate + CDP-1,2-diisohexadecanoylglycerol <=> Diisohexadecanoylphosphatidylglycerophosphate + CMP in the cytosol. isohexadecanoyl-CDPdiacylglycerol:sn-glycerol-3-phosphate 3-phosphatidyltransferase (EC 2.7.8.5), encoded by WP_008704529.1.
- 2-hexadec-9-enoyl-sn-glycerol 3-phosphate + H2O <=> 2 H+ + Glycerol-3-phosphate + hexadecenoate in the cytosol. Lysophospholipase L2 (2-acylglycerophosphotidate, n-C16:1) (EC 3.1.1.5), encoded by WP_008704305.1 or WP_055059096.1 or WP_008705758.1 or WP_055059570.1.
- Glycerol-3-phosphate + Dodecanoyl-ACP => ACP + 1-dodecanoyl-sn-glycerol 3-phosphate in the cytosol. glycerol-3-phosphate acyltransferase (C12:0) (EC 2.3.1.15), encoded by WP_020993747.1 or WP_055054282.1 or WP_008704123.1.
- ATP + ACP + hexadecenoate => Hexadecenoyl-ACP + PPi + AMP + 2 H+ in the cytosol. acyl-[acyl-carrier-protein] synthetase  (n-C16:1) (EC 6.2.1.20), encoded by WP_020993747.1 or WP_055054282.1 or WP_008704123.1.
- ATP + ddca + ACP => PPi + AMP + H+ + Dodecanoyl-ACP in the cytosol. laurate-[acyl-carrier-protein] ligase (EC 6.2.1.20), encoded by WP_020993747.1 or WP_055054282.1 or WP_008704123.1.
- ATP + ACP + tetradecenoate => PPi + AMP + 2 H+ + Tetradecenoyl-ACP in the cytosol. acyl-[acyl-carrier-protein] synthetase  (n-C14:1) (EC 6.2.1.20), encoded by WP_020993747.1 or WP_055054282.1 or WP_008704123.1.
- Tetradecenoyl-ACP + 2 H+ + Glycerol-3-phosphate => ACP + 1-tetradec-7-enoyl-sn-glycerol 3-phosphate in the cytosol. glycerol-3-phosphate acyltransferase (C14:1) (EC 2.3.1.15), encoded by WP_020993747.1 or WP_055054282.1 or WP_008704123.1.
- 1-tetradec-7-enoyl-sn-glycerol 3-phosphate + H2O => tetradecenoate + 2 H+ + Glycerol-3-phosphate in the cytosol. Lysophospholipase L1 (2-acylglycerophosphotidate, n-C14:1) (periplasm) (EC 3.1.1.5), encoded by WP_008704305.1 or WP_055059096.1 or WP_008705758.1 or WP_055059570.1.
- Glycerol-3-phosphate + CDP-1,2-dioctadecanoylglycerol <=> Phosphatidylglycerophosphate dioctadecanoyl + CMP in the cytosol. Phosphatidylglycerol synthase (n-C18:0) (EC 2.7.8.5), encoded by WP_008704529.1.
- H2O + Phosphatidylglycerophosphate dioctadecanoyl => Phosphate + H+ + Phosphatidylglycerol dioctadecanoyl in the cytosol. phosphatidylglycerol phosphate phosphatase (n-C18:0) (EC 3.1.3.27), no gene assigned.
- 2 Phosphatidylglycerol dioctadecanoyl => Glycerol + Stearoylcardiolipin (B. subtilis) in the cytosol. stearoyl-cardiolipin synthase, no gene assigned.
- 2-hexadecanoyl-sn-glycerol 3-phosphate + H2O <=> 2 H+ + Glycerol-3-phosphate + Palmitate in the cytosol. Lysophospholipase L2 (2-acylglycerophosphotidate, n-C16:0) (EC 3.1.1.5), encoded by WP_008704305.1 or WP_055059096.1 or WP_008705758.1 or WP_055059570.1.
- Glycerol-3-phosphate + CDP-1,2-ditetradec-7-enoylglycerol <=> Phosphatidylglycerophosphate ditetradec-7-enoyl + CMP in the cytosol. Phosphatidylglycerol synthase (n-C14:1) (EC 2.7.8.5), encoded by WP_008704529.1.
- 2-tetradecanoyl-sn-glycerol 3-phosphate + H2O <=> 2 H+ + Glycerol-3-phosphate + Myristic acid in the cytosol. Lysophospholipase L2 (2-acylglycerophosphotidate, n-C14:0) (EC 3.1.1.5), encoded by WP_008704305.1 or WP_055059096.1 or WP_008705758.1 or WP_055059570.1.
- Glycerophosphoserine + H2O <=> L-Serine + H+ + Glycerol-3-phosphate in the cytosol. Glycerophosphodiester phosphodiesterase (Glycerophosphoserine) (EC 3.1.4.46), encoded by WP_081018987.1 or WP_055059157.1.
- CDP-1,2-diisohexadecanoylglycerol + L-Serine => Diisohexadecanoylphosphatidylserine + CMP + 2 H+ in the cytosol. isohexadecanoyl-CDPdiacylglycerol-serine O-phosphatidyltransferase (EC 2.7.8.8), encoded by WP_020993691.1.
- 2 H+ + Diisohexadecanoylphosphatidylserine => Diisohexadecanoylphosphatidylethanolamine + CO2 in the cytosol. isohexadecanoyl-phosphatidylserine decarboxylase (EC 4.1.1.65), encoded by WP_008707516.1.
- CDP-1,2-diisotetradecanoylglycerol + L-Serine => Diisotetradecanoylphosphatidylserine + CMP + 2 H+ in the cytosol. isotetradecanoyl-CDPdiacylglycerol-serine O-phosphatidyltransferase (EC 2.7.8.8), encoded by WP_020993691.1.
- 2 H+ + Diisotetradecanoylphosphatidylserine => Diisotetradecanoylphosphatidylethanolamine + CO2 in the cytosol. isotetradecanoyl-phosphatidylserine decarboxylase (EC 4.1.1.65), encoded by WP_008707516.1.
- CDP-1,2-ditetradecanoylglycerol + L-Serine => phosphatidylserine ditetradecanoyl + CMP + 2 H+ in the cytosol. Phosphatidylserine syntase (n-C14:0) (EC 2.7.8.8), encoded by WP_020993691.1.
- 2 H+ + phosphatidylserine ditetradecanoyl => phosphatidylethanolamine ditetradecanoyl + CO2 in the cytosol. Phosphatidylserine decarboxylase (n-C14:0) (EC 4.1.1.65), encoded by WP_008707516.1.
- CDP-1,2-dihexadec-9-enoylglycerol + L-Serine => phosphatidylserine dihexadec-9-enoyl + CMP + 2 H+ in the cytosol. Phosphatidylserine syntase (n-C16:1) (EC 2.7.8.8), encoded by WP_020993691.1.
- 2 H+ + phosphatidylserine dihexadec-9-enoyl => phosphatidylethanolamine dihexadec-9enoyl + CO2 in the cytosol. Phosphatidylserine decarboxylase (n-C16:1) (EC 4.1.1.65), encoded by WP_008707516.1.
- CDP-1,2-dianteisopentadecanoylglycerol + L-Serine => Dianteisopentadecanoylphosphatidylserine + CMP + 2 H+ in the cytosol. anteisopentadecanoyl-CDPdiacylglycerol-serine O-phosphatidyltransferase (EC 2.7.8.8), encoded by WP_020993691.1.
- 2 H+ + Dianteisopentadecanoylphosphatidylserine => Dianteisopentadecanoylphosphatidylethanolamine + CO2 in the cytosol. anteisopentadecanoyl-phosphatidylserine decarboxylase (EC 4.1.1.65), encoded by WP_008707516.1.
- CDP-1,2-dianteisoheptadecanoylglycerol + L-Serine => Dianteisoheptadecanoylphosphatidylserine + CMP + 2 H+ in the cytosol. anteisoheptadecanoyl-CDPdiacylglycerol-serine O-phosphatidyltransferase (EC 2.7.8.8), encoded by WP_020993691.1.
- 2 H+ + Dianteisoheptadecanoylphosphatidylserine => Dianteisoheptadecanoylphosphatidylethanolamine + CO2 in the cytosol. anteisoheptadecanoyl-phosphatidylserine decarboxylase (EC 4.1.1.65), encoded by WP_008707516.1.
- L-Serine + CDP-1,2-dioctadecanoylglycerol => CMP + 2 H+ + phosphatidylserine dioctadecanoyl in the cytosol. Phosphatidylserine syntase (n-C18:0) (EC 2.7.8.8), encoded by WP_020993691.1.
- phosphatidylserine dioctadecanoyl + 2 H+ => phosphatidylethanolamine dioctadecanoyl + CO2 in the cytosol. Phosphatidylserine decarboxylase (n-C18:0) (EC 4.1.1.65), encoded by WP_008707516.1.
- L-Serine + CDP-1,2-didodecanoylglycerol => CMP + 2 H+ + phosphatidylserine didodecanoyl in the cytosol. Phosphatidylserine syntase (n-C12:0) (EC 2.7.8.8), encoded by WP_020993691.1.
- phosphatidylserine didodecanoyl + 2 H+ => phosphatidylethanolamine didodecanoyl + CO2 in the cytosol. Phosphatidylserine decarboxylase (n-C12:0) (EC 4.1.1.65), encoded by WP_008707516.1.
- L-Serine + CDP-1,2-diisopentadecanoylglycerol => CMP + 2 H+ + Diisopentadecanoylphosphatidylserine in the cytosol. isopentadecanoyl-CDPdiacylglycerol-serine O-phosphatidyltransferase (EC 2.7.8.8), encoded by WP_020993691.1.
- Diisopentadecanoylphosphatidylserine + 2 H+ => Diisopentadecanoylphosphatidylethanolamine + CO2 in the cytosol. isopentadecanoyl-phosphatidylserine decarboxylase (EC 4.1.1.65), encoded by WP_008707516.1.
- CDP-1,2-diisoheptadecanoylglycerol + L-Serine => Diisoheptadecanoylphosphatidylserine + CMP + 2 H+ in the cytosol. isoheptadecanoyl-CDPdiacylglycerol-serine O-phosphatidyltransferase (EC 2.7.8.8), encoded by WP_020993691.1.
- 2 H+ + Diisoheptadecanoylphosphatidylserine => Diisoheptadecanoylphosphatidylethanolamine + CO2 in the cytosol. isoheptadecanoyl-phosphatidylserine decarboxylase (EC 4.1.1.65), encoded by WP_008707516.1.
- L-Serine + CDP-1,2-dioctadec-11-enoylglycerol => phosphatidylserine dioctadec-11-enoyl + CMP + 2 H+ in the cytosol. Phosphatidylserine syntase (n-C18:1) (EC 2.7.8.8), encoded by WP_020993691.1.
- 2 H+ + phosphatidylserine dioctadec-11-enoyl => phosphatidylethanolamine dioctadec-11-enoyl + CO2 in the cytosol. Phosphatidylserine decarboxylase (n-C18:1) (EC 4.1.1.65), encoded by WP_008707516.1.
- L-Serine + CDP-1,2-ditetradec-7-enoylglycerol => CMP + 2 H+ + phosphatidylserine ditetradec-7-enoyl in the cytosol. Phosphatidylserine syntase (n-C14:1) (EC 2.7.8.8), encoded by WP_020993691.1.
- phosphatidylserine ditetradec-7-enoyl + 2 H+ => phosphatidylethanolamine ditetradec-7-enoyl + CO2 in the cytosol. Phosphatidylserine decarboxylase (n-C14:1) (EC 4.1.1.65), encoded by WP_008707516.1.
- L-Serine + CDP-1,2-dihexadecanoylglycerol => CMP + 2 H+ + phosphatidylserine dihexadecanoyl in the cytosol. Phosphatidylserine syntase (n-C16:0) (EC 2.7.8.8), encoded by WP_020993691.1.
- phosphatidylserine dihexadecanoyl + 2 H+ => phosphatidylethanolamine dihexadecanoyl + CO2 in the cytosol. Phosphatidylserine decarboxylase (n-C16:0) (EC 4.1.1.65), encoded by WP_008707516.1.
- Glycerol-3-phosphate + CDP-1,2-dianteisoheptadecanoylglycerol <=> Dianteisoheptadecanoylphosphatidylglycerophosphate + CMP in the cytosol. anteisoheptadecanoyl-CDPdiacylglycerol:sn-glycerol-3-phosphate 3-phosphatidyltransferase (EC 2.7.8.5), encoded by WP_008704529.1.
- Glycerol-3-phosphate + CDP-1,2-ditetradecanoylglycerol <=> Phosphatidylglycerophosphate ditetradecanoyl + CMP in the cytosol. Phosphatidylglycerol synthase (n-C14:0) (EC 2.7.8.5), encoded by WP_008704529.1.
- Glycerol-3-phosphate + CDP-1,2-diisoheptadecanoylglycerol <=> Diisoheptadecanoylphosphatidylglycerophosphate + CMP in the cytosol. isoheptadecanoyl-CDPdiacylglycerol:sn-glycerol-3-phosphate 3-phosphatidyltransferase (EC 2.7.8.5), encoded by WP_008704529.1.
- Palmitoyl-ACP + 2 H+ + Glycerol-3-phosphate => ACP + 1-hexadecanoyl-sn-glycerol 3-phosphate in the cytosol. glycerol-3-phosphate acyltransferase (C16:0) (EC 2.3.1.15), encoded by WP_020993747.1 or WP_055054282.1 or WP_008704123.1.
- 1-hexadec-9-enoyl-sn-glycerol 3-phosphate + H2O <=> 2 H+ + Glycerol-3-phosphate + hexadecenoate in the cytosol. Lysophospholipase L1 (2-acylglycerophosphotidate, n-C16:1) (periplasm) (EC 3.1.1.5), encoded by WP_008704305.1 or WP_055059096.1 or WP_008705758.1 or WP_055059570.1.
- Glycerol-3-phosphate + CDP-1,2-diisotetradecanoylglycerol <=> Diisotetradecanoylphosphatidylglycerophosphate + CMP in the cytosol. isotetradecanoyl-CDPdiacylglycerol:sn-glycerol-3-phosphate 3-phosphatidyltransferase (EC 2.7.8.5), encoded by WP_008704529.1.
- H2O + 1-tetradecanoyl-sn-glycerol 3-phosphate <=> H+ + Glycerol-3-phosphate + Myristic acid in the cytosol. Lysophospholipase L1 (2-acylglycerophosphotidate, n-C14:0) (periplasm) (EC 3.1.1.5), encoded by WP_008704305.1 or WP_055059096.1 or WP_008705758.1 or WP_055059570.1.
- Glycerol-3-phosphate + CDP-1,2-didodecanoylglycerol <=> Phosphatidylglycerophosphate didodecanoyl + CMP in the cytosol. Phosphatidylglycerol synthase (n-C12:0) (EC 2.7.8.5), encoded by WP_008704529.1.
- Glycerol-3-phosphate + CDP-1,2-dihexadec-9-enoylglycerol <=> Phosphatidylglycerophosphate dihexadec-9-enoyl + CMP in the cytosol. Phosphatidylglycerol synthase (n-C16:1) (EC 2.7.8.5), encoded by WP_008704529.1.
- 2-Acyl-sn-glycero-3-phosphoethanolamine tetradecanoyl + H2O <=> Myristic acid + H+ + Glycerophosphoethanolamine in the cytosol. Lysophospholipase L2 (2-acylglycerophosphoethanolamine, n-C14:0) (EC 3.1.1.5), encoded by WP_008704305.1 or WP_055059096.1 or WP_008705758.1 or WP_055059570.1.
- 2-Acyl-sn-glycero-3-phosphoethanolamine octadec-11-enoyl + H2O <=> H+ + Glycerophosphoethanolamine + octadecenoate in the cytosol. Lysophospholipase L2 (2-acylglycerophosphoethanolamine, n-C18:1) (EC 3.1.1.5), encoded by WP_008704305.1 or WP_055059096.1 or WP_008705758.1 or WP_055059570.1.
- 2-Acyl-sn-glycero-3-phosphoethanolamine (n-C18:0) + H2O <=> H+ + Glycerophosphoethanolamine + ocdca in the cytosol. Lysophospholipase L2 (2-acylglycerophosphoethanolamine, n-C18:0) (EC 3.1.1.5), encoded by WP_008704305.1 or WP_055059096.1 or WP_008705758.1 or WP_055059570.1.
- 1-Acyl-sn-glycero-3-phosphoethanolamine tetradecanoyl + H2O <=> H+ + Glycerophosphoethanolamine + Myristic acid in the cytosol. Lysophospholipase L1 (2-acylglycerophosphoethanolamine, n-C14:0) (periplasm) (EC 3.1.1.5), encoded by WP_008704305.1 or WP_055059096.1 or WP_008705758.1 or WP_055059570.1.
- 1-Acyl-sn-glycero-3-phosphoethanolamine dodecanoyl + H2O <=> H+ + Glycerophosphoethanolamine + ddca in the cytosol. Lysophospholipase L1 (2-acylglycerophosphoethanolamine, n-C12:0) (periplasm) (EC 3.1.1.5), encoded by WP_008704305.1 or WP_055059096.1 or WP_008705758.1 or WP_055059570.1.
- 1-Acyl-sn-glycero-3-phosphoethanolamine hexadecanoyl + H2O <=> H+ + Palmitate + Glycerophosphoethanolamine in the cytosol. Lysophospholipase L1 (2-acylglycerophosphoethanolamine, n-C16:0) (periplasm) (EC 3.1.1.5), encoded by WP_008704305.1 or WP_055059096.1 or WP_008705758.1 or WP_055059570.1.
- 1-Acyl-sn-glycero-3-phosphoglycerol hexadecanoyl + H2O <=> H+ + Palmitate + Glycerophosphoglycerol in the cytosol. Lysophospholipase L1 (2-acylglycerophosphoglycerol, n-C16:0) (periplasm) (EC 3.1.1.5), encoded by WP_008704305.1 or WP_055059096.1 or WP_008705758.1 or WP_055059570.1.
- 2-Acyl-sn-glycero-3-phosphoglycerol hexadecanoyl + H2O <=> H+ + Palmitate + Glycerophosphoglycerol in the cytosol. Lysophospholipase L2 (2-acylglycerophosphoglycerol, n-C16:0) (EC 3.1.1.5), encoded by WP_008704305.1 or WP_055059096.1 or WP_008705758.1 or WP_055059570.1.
- Glycerophosphoglycerol + H2O => Glycerol + H+ + Glycerol-3-phosphate in the cytosol. Glycerophosphodiester phosphodiesterase (Glycerophosphoglycerol) (EC 3.1.4.46), encoded by WP_081018987.1 or WP_055059157.1.
- 1-Acyl-sn-glycero-3-phosphoglycerol hexadec-9-enoyl + H2O <=> H+ + Glycerophosphoglycerol + hexadecenoate in the cytosol. Lysophospholipase L1 (2-acylglycerophosphoglycerol, n-C16:1) (periplasm) (EC 3.1.1.5), encoded by WP_008704305.1 or WP_055059096.1 or WP_008705758.1 or WP_055059570.1.
- 2-Acyl-sn-glycero-3-phosphoglycerol dodecanoyl + H2O <=> H+ + ddca + Glycerophosphoglycerol in the cytosol. Lysophospholipase L2 (2-acylglycerophosphoglycerol, n-C12:0) (EC 3.1.1.5), encoded by WP_008704305.1 or WP_055059096.1 or WP_008705758.1 or WP_055059570.1.
- 1-Acyl-sn-glycero-3-phosphoglycerol dodecanoyl + H2O <=> H+ + ddca + Glycerophosphoglycerol in the cytosol. Lysophospholipase L1 (2-acylglycerophosphoglycerol, n-C12:0) (periplasm) (EC 3.1.1.5), encoded by WP_008704305.1 or WP_055059096.1 or WP_008705758.1 or WP_055059570.1.
- 1-Acyl-sn-glycero-3-phosphoglycerol octadecanoyl + H2O <=> H+ + ocdca + Glycerophosphoglycerol in the cytosol. Lysophospholipase L1 (2-acylglycerophosphoglycerol, n-C18:0) (periplasm) (EC 3.1.1.5), encoded by WP_008704305.1 or WP_055059096.1 or WP_008705758.1 or WP_055059570.1.
- 2-Acyl-sn-glycero-3-phosphoglycerol octadecanoyl + H2O <=> H+ + ocdca + Glycerophosphoglycerol in the cytosol. Lysophospholipase L2 (2-acylglycerophosphoglycerol, n-C18:0) (EC 3.1.1.5), encoded by WP_008704305.1 or WP_055059096.1 or WP_008705758.1 or WP_055059570.1.
- 1-Acyl-sn-glycero-3-phosphoglycerol tetradec-7-enoyl + H2O <=> H+ + Glycerophosphoglycerol + tetradecenoate in the cytosol. Lysophospholipase L1 (2-acylglycerophosphoglycerol, n-C14:1) (periplasm) (EC 3.1.1.5), encoded by WP_008704305.1 or WP_055059096.1 or WP_008705758.1 or WP_055059570.1.
- 2-Acyl-sn-glycero-3-phosphoglycerol tetradecanoyl + H2O <=> H+ + Glycerophosphoglycerol + Myristic acid in the cytosol. Lysophospholipase L2 (2-acylglycerophosphoglycerol, n-C14:0) (EC 3.1.1.5), encoded by WP_008704305.1 or WP_055059096.1 or WP_008705758.1 or WP_055059570.1.
- 2-Acyl-sn-glycero-3-phosphoglycerol octadec-11-enoyl + H2O <=> H+ + Glycerophosphoglycerol + octadecenoate in the cytosol. Lysophospholipase L2 (2-acylglycerophosphoglycerol, n-C18:1) (EC 3.1.1.5), encoded by WP_008704305.1 or WP_055059096.1 or WP_008705758.1 or WP_055059570.1.
- 1-Acyl-sn-glycero-3-phosphoglycerol tetradecanoyl + H2O <=> H+ + Glycerophosphoglycerol + Myristic acid in the cytosol. Lysophospholipase L1 (2-acylglycerophosphoglycerol, n-C14:0) (periplasm) (EC 3.1.1.5), encoded by WP_008704305.1 or WP_055059096.1 or WP_008705758.1 or WP_055059570.1.
- 1-Acyl-sn-glycero-3-phosphoglycerol octadec-11-enoyl + H2O <=> H+ + Glycerophosphoglycerol + octadecenoate in the cytosol. Lysophospholipase L1 (2-acylglycerophosphoglycerol, n-C18:1) (periplasm) (EC 3.1.1.5), encoded by WP_008704305.1 or WP_055059096.1 or WP_008705758.1 or WP_055059570.1.
- 2-Acyl-sn-glycero-3-phosphoglycerol hexadec-9-enoyl + H2O <=> H+ + Glycerophosphoglycerol + hexadecenoate in the cytosol. Lysophospholipase L2 (2-acylglycerophosphoglycerol, n-C16:1) (EC 3.1.1.5), encoded by WP_008704305.1 or WP_055059096.1 or WP_008705758.1 or WP_055059570.1.
- ATP + CoA + hexadecenoate => Hexadecenoyl-CoA + PPi + AMP in the cytosol. fatty-acid--CoA ligase (hexadecenoate), peroxisomal, encoded by WP_055058242.1 or WP_055059829.1.
- 2-Acyl-sn-glycero-3-phosphoethanolamine hexadec-9-enoyl + H2O <=> H+ + Glycerophosphoethanolamine + hexadecenoate in the cytosol. Lysophospholipase L2 (2-acylglycerophosphoethanolamine, n-C16:1) (EC 3.1.1.5), encoded by WP_008704305.1 or WP_055059096.1 or WP_008705758.1 or WP_055059570.1.
- 1-Acyl-sn-glycero-3-phosphoethanolamine tetradec-7-enoyl + H2O <=> H+ + Glycerophosphoethanolamine + tetradecenoate in the cytosol. Lysophospholipase L1 (2-acylglycerophosphoethanolamine, n-C14:1) (periplasm) (EC 3.1.1.5), encoded by WP_008704305.1 or WP_055059096.1 or WP_008705758.1 or WP_055059570.1.